# Cardiolipin Biosynthesis CL(14:0/i-16:0/i-17:0/23:0) (SMP0203740)

Organism: Homo sapiens
Category: Metabolic

## Description
Cardiolipin (CL) is an important component of the inner mitochondrial membrane where it constitutes about 20% of the total lipid composition. It is essential for the optimal function of numerous enzymes that are involved in mitochondrial energy metabolism (Wikipedia). Cardiolipin biosynthesis occurs mainly in the mitochondria, but there also exists an alternative synthesis route for CDP-diacylglycerol that takes place in the endoplasmic reticulum. This second route may supplement this pathway. All membrane-localized enzymes are coloured dark green in the image. First, dihydroxyacetone phosphate (or glycerone phosphate) from glycolysis is used by the cytosolic enzyme glycerol-3-phosphate dehydrogenase [NAD(+)] to synthesize sn-glycerol 3-phosphate. Second, the mitochondrial outer membrane enzyme glycerol-3-phosphate acyltransferase esterifies an acyl-group to the sn-1 position of sn-glycerol 3-phosphate to form 1-acyl-sn-glycerol 3-phosphate (lysophosphatidic acid or LPA). Third, the enzyme 1-acyl-sn-glycerol-3-phosphate acyltransferase converts LPA into phosphatidic acid (PA or 1,2-diacyl-sn-glycerol 3-phosphate) by esterifying an acyl-group to the sn-2 position of the glycerol backbone. PA is then transferred to the inner mitochondrial membrane to continue cardiolipin synthesis. Fourth, magnesium-dependent phosphatidate cytidylyltransferase catalyzes the conversion of PA into CDP-diacylglycerol. Fifth, CDP-diacylglycerol--glycerol-3-phosphate 3-phosphatidyltransferase synthesizes phosphatidylglycerophosphate (PGP). Sixth, phosphatidylglycerophosphatase and protein-tyrosine phosphatase dephosphorylates PGP to form phosphatidylglycerol (PG). Last, cardiolipin synthase catalyzes the synthesis of cardiolipin by transferring a phosphatidyl group from a second CDP-diacylglycerol to PG. It requires a divalent metal cation cofactor.

## References
PMID 16678169, PMID 21173190, PMID 22409430, PMID 18238778, PMID 16460752, PMID 24549054, PMID 7772607, PMID 14702039, PMID 17974005